# RNA polymerase - Pediococcus pentosaceus SL4
KEGG pathway ppen03020
Organism: Pediococcus pentosaceus SL4 (Prokaryotes > Bacteria > Bacilli > Pediococcus)
The steps and any description are KEGG's general ones. This genome's genes are matched to them by orthology.
Class: Genetic Information Processing > Transcription

Genes:
* T256_07050: DNA-directed RNA polymerase subunit beta [K03043; EC 2.7.7.6]
* T256_07045: DNA-directed RNA polymerase subunit beta' [K03046; EC 2.7.7.6]
* T256_06880: DNA-directed RNA polymerase subunit alpha [K03040; EC 2.7.7.6]
* T256_04035: DNA-directed RNA polymerase subunit omega [K03060; EC 2.7.7.6]
* T256_07760: DNA-directed RNA polymerase subunit delta [K03048]
